Caenorhabditis_elegans_metabolic_network_model_iCEL1273 (ImNotaGit/MTA): Sphingolipid metabolism
Organism: Caenorhabditis elegans
24 reactions and 40 genes.

1. Palmitoyl-CoA:L-serine C-palmitoyltransferase (decarboxylating) (RC01281)
   H+ + Palmitoyl-CoA (n-C16:0CoA) + L-Serine => 3-Dehydrosphinganine + CO2 + CoA  (cytosol)
   Genes: sptl-1 or sptl-2 or sptl-3

2. 3-dehydrosphinganine reductase (RC02978)
   3-Dehydrosphinganine + H+ + NADPH => NADP+ + Sphinganine  (cytosol)
   Genes: TBD

3. acyl-CoA:sphingosine N-acyltransferase (RC06517)
   R total Coenzyme A + Sphinganine <=> CoA + dihydroceramide + H+  (cytosol)
   Genes: hyl-1 or hyl-2 or lagr-1

4. N-acylsphingosine amidohydrolase (RC06518)
   dihydroceramide + H2O => R total + Sphinganine  (cytosol)
   Genes: W02F12.2

5. sphinganine kinase (RC02976)
   ATP + Sphinganine => ADP + H+ + Sphinganine 1-phosphate  (cytosol)
   Genes: sphk-1

6. Sphinganine-1-phosphate pamlmitaldehyde-lyase (RC02464)
   Sphinganine 1-phosphate => Ethanolamine phosphate + Hexadecanal  (cytosol)
   Genes: spl-1 or spl-2 [tag-38]

7. Sphinganine 1-phosphate phosphohydrolase (RC06520)
   H2O + Sphinganine 1-phosphate => Phosphate + Sphinganine  (cytosol)
   Genes: plpp-1.3 [F13E6.5] or plpp-1.1 [F53C3.13] or plpp-1.2 [T28D9.3]

8. sphingolipid delta-4 desaturase (RC06519)
   dihydroceramide + H+ + NADPH + O2 => ceramide + 2 H2O + NADP+  (cytosol)
   Genes: F33D4.4 or ttm-5

9. Acyl-CoA:sphingosine N-acyltransferase (RC01496)
   R total Coenzyme A + Sphingosine <=> CoA + ceramide + H+  (cytosol)
   Genes: hyl-1 or hyl-2 or lagr-1

10. N-Acylsphingosine amidohydrolase (RC01494)
   ceramide + H2O => R total + Sphingosine  (cytosol)
   Genes: W02F12.2 or (asah-2 [F27E5.1] or asah-1)

11. sphingosine kinase (RC01926)
   ATP + Sphingosine => ADP + H+ + Sphingosine 1-phosphate  (cytosol)
   Genes: sphk-1

12. sphingosine-1-phosphate palmitaldehyde-lyase (phosphoethanolamine-forming) (RC06516)
   Sphingosine 1-phosphate => Ethanolamine phosphate + Hexadecenal  (cytosol)
   Genes: spl-1 or spl-2 [tag-38]

13. Sphingosine 1-phosphate phosphohydrolase (RC06521)
   H2O + Sphingosine 1-phosphate => Phosphate + Sphingosine  (cytosol)
   Genes: plpp-1.3 [F13E6.5] or plpp-1.1 [F53C3.13] or plpp-1.2 [T28D9.3]

14. ceramide:phosphatidylcholine cholinephosphotransferase (RC08969)
   ceramide + Phosphatidylcholine => diacylglycerol (phospholipids) + Sphingomyelin  (cytosol)
   Genes: sms-5 [W07E6.3] or sms-1 or sms-2 or sms-3

15. Sphingomyelin cholinephosphohydrolase (RC02541)
   H2O + Sphingomyelin => Choline phosphate + ceramide + H+  (cytosol)
   Genes: (asm-1 or asm-2 or asm-3) or T27F6.6 or R05D11.9

16. ATP:ceramide 1-phosphotransferase (RC01495)
   ATP + ceramide => ADP + Ceramide 1-phosphate + H+  (cytosol)
   Genes: cerk-1 [T10B11.2]

17. Ceramide 1-phosphate phosphohydrolase (RC06522)
   Ceramide 1-phosphate + H2O => ceramide + Phosphate  (cytosol)
   Genes: plpp-1.3 [F13E6.5] or plpp-1.1 [F53C3.13] or plpp-1.2 [T28D9.3]

18. UDP-glucose:N-acylsphingosine D-glucosyltransferase (RC01497)
   ceramide + UDPglucose => glucocerebroside + H+ + UDP  (cytosol)
   Genes: cgt-1 or cgt-2 or cgt-3

19. D-Glucosyl-N-acylsphingosine glucohydrolase (RC01498)
   glucocerebroside + H2O => ceramide + D-Glucose  (cytosol)
   Genes: (R08F11.1 or hpo-13) or (gba-1 or gba-2 or gba-3 or gba-4)

20. UDP-alpha-D-galactose:N-acylsphingosine D-galactosyltransferase (RC01500)
   UDPgalactose + ceramide <=> UDP + galactocerebroside + H+  (cytosol)
   Genes: TBD

21. D-galactosyl-N-acylsphingosine galactohydrolase (RC03617)
   galactocerebroside + H2O => ceramide + D-Galactose  (cytosol)
   Genes: C29E4.10

22. beta-D-Galactosyl-1,4-beta-D-glucosylceramide galactohydrolase (RC06099)
   galactosyl glucosyl ceramide + H2O <=> glucocerebroside + D-Galactose  (cytosol)
   Genes: bgal-1 [T19B10.3] or bgal-2 [H22K11.2]

23. Acyl-CoA:sphingosylphosphorylcholine N-acyltransferase (RC02543)
   R total Coenzyme A + sphingosylphosphorylcholine <=> CoA + Sphingomyelin + H+  (cytosol)
   Genes: hyl-1 or hyl-2 or lagr-1

24. sphingolipid delta-4 desaturase (RCC0060)
   dihydroceramide + H+ + NADH + O2 => ceramide + 2 H2O + NAD+  (cytosol)
   Genes: F33D4.4 or ttm-5

Genes: sptl-1, sptl-2, sptl-3, hyl-1, hyl-2, lagr-1, W02F12.2, F33D4.4, ttm-5, asah-2, asah-1, sms-5, sms-1, sms-2, sms-3, asm-1, asm-2, asm-3, T27F6.6, R05D11.9, cerk-1, plpp-1.3, plpp-1.1, plpp-1.2, cgt-1, cgt-2, cgt-3, R08F11.1, hpo-13, gba-1, gba-2, gba-3, gba-4, spl-1, spl-2, sphk-1, TBD, C29E4.10, bgal-1, bgal-2